MetaCyc:L-leucine biosynthesis in an organism or community that the file does not name
Subsystem of Model Exported from COBRA Toolbox (emilpaulitz/PCM), a genome-scale metabolic model of an organism or community that the file does not name. It holds 12 reactions and 8 genes.

reaction | equation | compartment | EC | gene rule | PMID
R01090: L-Leucine:2-oxoglutarate aminotransferase | alpha-Ketoglutarate, 2-Oxoglutarate + L-Leucine + 0.0860859 prot_G00863 → Glutamate + 4-Methyl-2-oxopentanoate | chloroplast | 2.6.1.42 | ATTsu_0_3G45470 | -
R01090_REV: L-Leucine:2-oxoglutarate aminotransferase (reversible) | Glutamate + 4-Methyl-2-oxopentanoate + 0.148806 prot_G00863 → alpha-Ketoglutarate, 2-Oxoglutarate + L-Leucine | chloroplast | 2.6.1.42 | ATTsu_0_3G45470 | -
R01213_EXP_1: acetyl-CoA:3-methyl-2-oxobutanoate C-acetyltransferase (thioester-hydrolysing, carboxymethyl-forming); | H2O, water + [FA0705] CoA 2:0 [Acetyl coenzyme A] + 3-Methyl-2-oxobutanoate + 0.0353488 prot_G00113 → H+, proton + alpha-Isopropylmalate + CoA | chloroplast | 2.3.3.13 | ATTsu_0_1G27120 | -
R03968: 2-Isopropylmalate hydro-lyase | 2 H+, proton + alpha-Isopropylmalate + 7.76034e-05 prot_G00541 + 0.000159793 prot_G01202 → H2O, water + 2-Isopropylmaleate | chloroplast | 4.2.1.33 | ATTsu_0_2G42260 and ATTsu_0_4G20580 | -
R01213_EXP_2: acetyl-CoA:3-methyl-2-oxobutanoate C-acetyltransferase (thioester-hydrolysing, carboxymethyl-forming); | H2O, water + [FA0705] CoA 2:0 [Acetyl coenzyme A] + 3-Methyl-2-oxobutanoate + 0.034979 prot_G00241 → H+, proton + alpha-Isopropylmalate + CoA | chloroplast | 2.3.3.13 | ATTsu_0_1G66520 | -
R04001: 3-Isopropylmalate hydro-lyase | 2 H+, proton + (2R,3S)-3-Isopropylmalate + 7.76034e-05 prot_G00541 + 0.000159793 prot_G01202 → H2O, water + 2-Isopropylmaleate | chloroplast | 4.2.1.33 | ATTsu_0_2G42260 and ATTsu_0_4G20580 | -
R01213_EXP_3: acetyl-CoA:3-methyl-2-oxobutanoate C-acetyltransferase (thioester-hydrolysing, carboxymethyl-forming); | H2O, water + [FA0705] CoA 2:0 [Acetyl coenzyme A] + 3-Methyl-2-oxobutanoate + 0.0284185 prot_G01567 → H+, proton + alpha-Isopropylmalate + CoA | chloroplast | 2.3.3.13 | ATTsu_0_5G29860 | -
R04426: (2R,3S)-3-isopropylmalate:NAD+ oxidoreductase | H+, proton + (2R,3S)-3-Isopropylmalate + NAD+ + 1.10641 prot_G00215 → NADH + (2S)-2-Isopropyl-3-oxosuccinate | chloroplast | 1.1.1.85 | ATTsu_0_1G72710 | -
R01652: 2-Oxo-4-methyl-3-carboxypentanoate decarboxylation | (2S)-2-Isopropyl-3-oxosuccinate + 1.10641 prot_G00215 → H+, proton + 4-Methyl-2-oxopentanoate + CO2, carbon dioxide | chloroplast | 1.1.1.85 | ATTsu_0_1G72710 | -
R01213_EXP_4: acetyl-CoA:3-methyl-2-oxobutanoate C-acetyltransferase (thioester-hydrolysing, carboxymethyl-forming); | H2O, water + [FA0705] CoA 2:0 [Acetyl coenzyme A] + 3-Methyl-2-oxobutanoate + 0.0284228 prot_G01534 → H+, proton + alpha-Isopropylmalate + CoA | chloroplast | 2.3.3.13 | ATTsu_0_5G29870 | -
R03968_REV: 2-Isopropylmalate hydro-lyase (reversible) | H2O, water + 2-Isopropylmaleate + 7.76034e-05 prot_G00541 + 0.000159793 prot_G01202 → 2 H+, proton + alpha-Isopropylmalate | chloroplast | 4.2.1.33 | ATTsu_0_2G42260 and ATTsu_0_4G20580 | -
R04001_REV: 3-Isopropylmalate hydro-lyase (reversible) | H2O, water + 2-Isopropylmaleate + 7.76034e-05 prot_G00541 + 0.000159793 prot_G01202 → 2 H+, proton + (2R,3S)-3-Isopropylmalate | chloroplast | 4.2.1.33 | ATTsu_0_2G42260 and ATTsu_0_4G20580 | -